L-idonate degradation in an organism or community that the file does not name
Subsystem of allOutput (diCenzo-GC/S_meliloti_pSymA_swapping), a genome-scale metabolic model of an organism or community that the file does not name. It holds 3 reactions and 3 genes.
The model file names no subsystems; reactions are grouped by the subsystem or pathway that their identifiers have in BiGG, VMH, KEGG or MetaCyc, so a group may be only a fragment of its pathway.

reaction | equation | compartment | EC | gene rule | PMID
rxn01278_c0: D-Gluconate:NADP+ 5-oxidoreductase | NADP + GLCN <=> NADPH + H+ + 5-Dehydrogluconate | cytosol | 1.1.1.69 | Annotated_BL225C.CDS.13535 | -
rxn03953_c0: L-Idonate:NAD oxidoreductase | NAD + L-Idonate <=> NADH + H+ + 5-Dehydrogluconate | cytosol | 1.1.1.264, 1.1.1.366 | Annotated_BL225C.CDS.11946 or Annotated_BL225C.CDS.12946 | -
rxn03954_c0: L-Idonate:NADP oxidoreductase | NADP + L-Idonate <=> NADPH + H+ + 5-Dehydrogluconate | cytosol | 1.1.1.128, 1.1.1.264 | Annotated_BL225C.CDS.11946 or Annotated_BL225C.CDS.12946 | -

Genes: Annotated_BL225C.CDS.13535, Annotated_BL225C.CDS.11946, Annotated_BL225C.CDS.12946